MCF-7 (SysBioChalmers/EnzymeConstrained_humanModels): Fatty acid desaturation (even-chain)
Organism: Homo sapiens
12 reactions and 5 genes.

- H+ + myristoyl-CoA + NADPH + O2 → pmet_HMR_2281 in the cytosol. (arm), encoded by SCD or SCD5.
- H+ + myristoyl-CoA + NADPH + O2 → pmet_HMR_2282 in the cytosol. (arm), encoded by SCD or SCD5.
- H+ + myristoyl-CoA + NADPH + O2 → pmet_HMR_2284 in the cytosol. (arm), encoded by SCD or SCD5.
- H+ + NADPH + O2 + palmitoyl-CoA → pmet_HMR_2286 in the cytosol. (arm), encoded by SCD or SCD5.
- H+ + NADPH + O2 + palmitoyl-CoA → pmet_HMR_2287 in the cytosol. (arm), encoded by SCD or SCD5.
- H+ + NADPH + O2 + stearoyl-CoA → pmet_HMR_2292 in the cytosol. (arm), encoded by SCD or SCD5.
- H+ + NADPH + O2 + stearoyl-CoA → pmet_HMR_2293 in the cytosol. (arm), encoded by SCD or SCD5.
- H+ + NADPH + O2 + stearoyl-CoA → pmet_HMR_2294 in the cytosol. (arm), encoded by SCD or SCD5.
- H+ + NADPH + O2 + stearoyl-CoA → pmet_HMR_2295 in the cytosol. (arm), encoded by SCD or SCD5.
- H+ + NADPH + O2 + stearoyl-CoA → pmet_HMR_2296 in the cytosol. (arm), encoded by SCD or SCD5.
- H+ + NADPH + O2 + oleoyl-CoA → pmet_HMR_2359 in the cytosol. (arm), encoded by FADS2 or FADS1 or FADS3.
- (8Z,11Z)-eicosadienoyl-CoA + H+ + NADPH + O2 → pmet_HMR_2365 in the cytosol. (arm), encoded by FADS2 or FADS1 or FADS3.

Genes: SCD, SCD5, FADS2, FADS1, FADS3